One subsystem of Path2Models BMID000000142416, a genome-scale metabolic model of Listeria monocytogenes FSL R2-561: 3 reactions and 2 genes.
The model assigns no subsystems; reactions are grouped by the KEGG pathway of their KEGG reaction, so a group may be only a fragment of its pathway. Arrows are two-way because the pipeline did not curate directions.

1. butanoyl-CoA:acetyl-CoA C-butanoyltransferase, EC 2.3.1.155, 2.3.1.16, 2.3.1.9
   CoA + 3-oxohexanoyl-CoA <-> acetyl-CoA(4-) + butanoyl-CoA  (intracellular)
   Genes: LMKG_00801
   KEGG R01177

2. Acetyl-CoA:acetyl-CoA C-acetyltransferase, EC 2.3.1.16, 2.3.1.9
   CoA + acetoacetyl-CoA(4-) <-> 2 acetyl-CoA(4-)  (intracellular)
   Genes: LMKG_00801
   KEGG R00238

3. primary_alcohol:NAD+ oxidoreductase, EC 1.1.1.1, 1.1.1.71
   H(+) + NADH(2-) + aldehyde <-> NAD(+) + a primary alcohol  (intracellular)
   Genes: LMKG_00566
   KEGG R00623, R07326

Genes: LMKG_00801, LMKG_00566

Subsystem: Fatty acid degradation